One subsystem of AGORA2 Klebsiella pneumoniae subsp pneumoniae KPNIH18, a genome-scale metabolic model of Klebsiella pneumoniae subsp pneumoniae KPNIH18, version 2.01: 11 reactions and 16 genes.
Reactions are grouped by the subsystem they have in other AGORA2 strains.

1. D-Glutamate hydro-lyase (cyclizing)
   D-Glutamate ⇌ 5-Oxo-D-proline + H2O  (cytoplasm)
   Genes: KPNIH18_RS24475

2. glutamate racemase, EC 5.1.1.3
   D-Glutamate ⇌ L-glutamate  (cytoplasm)
   Genes: 1128952.3.3686.peg

3. L-Alanine Transaminase, EC 2.6.1.2
   2-Oxoglutarate + L-alanine ⇌ L-glutamate + Pyruvate  (cytoplasm)
   Genes: 1128952.3.198.peg

4. ATP:L-glutamate 1-phosphotransferase
   ATP + L-glutamate + H+ ⇌ ADP + L-Glutamyl 1-phosphate  (cytoplasm)
   Genes: WP_002916508.1 or KPNIH18_RS18180

5. Glutamine Synthetase, EC 6.3.1.2
   ATP + L-glutamate + Ammonium → ADP + L-glutamine + H+ + phosphate  (cytoplasm)
   Genes: 1128952.3.3604_18.peg

6. glutaminase, EC 1.4.1.13, 1.4.7.1, 3.5.1.2, 3.5.1.38, 4.3.3.6, 6.3.4.2, 6.3.5.2, 6.3.5.4, 6.3.5.5
   L-glutamine + H2O → L-glutamate + Ammonium  (cytoplasm)
   Genes: 1128952.3.2576.peg

7. Glutamate Decarboxylase, EC 4.1.1.15
   L-glutamate + H+ → 4-Aminobutanoate + CO2  (cytoplasm)
   Genes: WP_002916576.1

8. 4-aminobutyrate transaminase, EC 2.6.1.19
   4-Aminobutanoate + 2-Oxoglutarate → L-glutamate + Succinic semialdehyde  (cytoplasm)
   Genes: KPNIH18_RS17060 or KPNIH18_RS06530

9. glutamate dehydrogenase (NADP), EC 1.4.1.4
   L-glutamate + H2O + NADP+ ⇌ 2-Oxoglutarate + H+ + NADPH + Ammonium  (cytoplasm)
   Genes: 1128952.3.3693_8.peg

10. L-Glutamate:NADP+ oxidoreductase (transaminating), EC 1.4.1.13
   2 L-glutamate + NADP+ ⇌ 2-Oxoglutarate + L-glutamine + H+ + NADPH  (cytoplasm)
   Genes: KPNIH18_RS25815 and (KPNIH18_RS25820 or KPNIH18_RS26290)

11. glutamate synthase (NADH2), EC 1.4.1.13
   2-Oxoglutarate + L-glutamine + H+ + NADH → 2 L-glutamate + NAD+  (cytoplasm)
   Genes: 1128952.3.415_2.peg or 1128952.3.416_1.peg

Subsystem: Glutamate metabolism